pentose phosphate pathway (non-oxidative branch) in an organism or community that the file does not name
Subsystem of B_producta (DriesClose/Validation-PaRMMoSaHN), a genome-scale metabolic model of an organism or community that the file does not name. It holds 13 reactions and 3 genes.

1. D-ribose-5-phosphate aldose-ketose-isomerase, EC 5.3.1.6
   ribose-5-phosphate <-> D-Ribulose5-phosphate  (cytosol)
   Genes: OCPOBL_14460

2. D-Ribulose-5-phosphate 3-epimerase, EC 5.1.3.1
   D-Ribulose5-phosphate <-> D-Xylulose5-phosphate  (cytosol)
   Genes: OCPOBL_02120

3. D-Fructose 6-phosphate:D-glyceraldehyde-3-phosphate glycolaldehyde transferase, EC 2.2.1.1
   D-fructose-6-phosphate + Glyceraldehyde3-phosphate <-> D-Xylulose5-phosphate + D-Erythrose4-phosphate  (cytosol)

4. Sedoheptulose-7-phosphate:D-glyceraldehyde-3-phosphate glycolaldehyde transferase, EC 2.2.1.1
   Glyceraldehyde3-phosphate + Sedoheptulose7-phosphate <-> ribose-5-phosphate + D-Xylulose5-phosphate  (cytosol)

5. sedoheptulose-7-phosphate:D-glyceraldehyde-3-phosphate glycolaldehydetransferase, EC 2.2.1.1
   ribose-5-phosphate + Aminofructose 6-phosphate <-> Sedoheptulose7-phosphate + Iminoerythrose 4-phosphate  (cytosol)

6. sedoheptulose-7-phosphate:D-glyceraldehyde-3-phosphate glyceronetransferase, EC 2.2.1.2
   Glyceraldehyde3-phosphate + Sedoheptulose7-phosphate <-> D-fructose-6-phosphate + D-Erythrose4-phosphate  (cytosol)
   Genes: OCPOBL_22925

7. beta-D-Fructose 6-phosphate:D-glyceraldehyde-3-phosphate glycolaldehyde transferase, EC 2.2.1.1
   Glyceraldehyde3-phosphate + 6-O-phosphonato-beta-D-fructofuranose <-> D-Xylulose5-phosphate + D-Erythrose4-phosphate  (cytosol)

8. D-xylulose-5-phosphate:thiamin diphosphate glycolaldehydetransferase, EC 2.2.1.1
   TPP + D-Xylulose5-phosphate <-> Glyceraldehyde3-phosphate + 2-(1,2-Dihydroxyethyl)-TPP  (cytosol)

9. Sedoheptulose-7-phosphate:D-glyceraldehyde-3-phosphate glycolaldehyde transferase, EC 2.2.1.1
   Glyceraldehyde3-phosphate + Sedoheptulose7-phosphate <-> D-Xylulose5-phosphate + alpha-D-Ribose 5-phosphate  (cytosol)

10. D-ribose-5-phosphate aldose-ketose-isomerase, EC 5.3.1.6
   alpha-D-Ribose 5-phosphate <-> D-Ribulose5-phosphate  (cytosol)
   Genes: OCPOBL_14460

11. sedoheptulose-7-phosphate:D-glyceraldehyde-3-phosphate glycolaldehydetransferase, EC 2.2.1.1
   Aminofructose 6-phosphate + alpha-D-Ribose 5-phosphate <-> Sedoheptulose7-phosphate + Iminoerythrose 4-phosphate  (cytosol)

12. D-Sedoheptulose-7-phosphate:thiamin diphosphate glycolaldehydetransferase, EC 2.2.1.1
   TPP + Sedoheptulose7-phosphate <-> ribose-5-phosphate + 2-(1,2-Dihydroxyethyl)-TPP  (cytosol)

13. D-Sedoheptulose-7-phosphate:thiamin diphosphate glycolaldehydetransferase, EC 2.2.1.1
   TPP + Sedoheptulose7-phosphate <-> 2-(1,2-Dihydroxyethyl)-TPP + alpha-D-Ribose 5-phosphate  (cytosol)

Genes: OCPOBL_14460, OCPOBL_02120, OCPOBL_22925